Cardiolipin Biosynthesis CL(i-13:0/a-13:0/a-17:0/a-21:0) (SMP0055320, PW056237)

Organism: Homo sapiens
Category: Disease

Summary
Cardiolipin (CL) is an important component of the inner mitochondrial membrane where it constitutes about 20% of the total lipid composition. It is essential for the optimal function of numerous enzymes that are involved in mitochondrial energy metabolism. (Wikipedia) Cardiolipin biosynthesis occurs mainly in the mitochondria, but there also exists an alternative synthesis route for CDP-diacylglycerol that takes place in the endoplasmic reticulum. This second route may supplement this pathway. All membrane-localized enzymes are coloured dark green in the image. First, dihydroxyacetone phosphate (or glycerone phosphate) from glycolysis is used by the cytosolic enzyme glycerol-3-phosphate dehydrogenase [NAD(+)] to synthesize sn-glycerol 3-phosphate. Second, the mitochondrial outer membrane enzyme glycerol-3-phosphate acyltransferase esterifies an acyl-group to the sn-1 position of sn-glycerol 3-phosphate to form 1-acyl-sn-glycerol 3-phosphate (lysophosphatidic acid or LPA). Third, the enzyme 1-acyl-sn-glycerol-3-phosphate acyltransferase converts LPA into phosphatidic acid (PA or 1,2-diacyl-sn-glycerol 3-phosphate) by esterifying an acyl-group to the sn-2 position of the glycerol backbone. PA is then transferred to the inner mitochondrial membrane to continue cardiolipin synthesis. Fourth, magnesium-dependent phosphatidate cytidylyltransferase catalyzes the conversion of PA into CDP-diacylglycerol. Fifth, CDP-diacylglycerol--glycerol-3-phosphate 3-phosphatidyltransferase synthesizes phosphatidylglycerophosphate (PGP). Sixth, phosphatidylglycerophosphatase and protein-tyrosine phosphatase dephosphorylates PGP to form phosphatidylglycerol (PG). Last, cardiolipin synthase catalyzes the synthesis of cardiolipin by transferring a phosphatidyl group from a second CDP-diacylglycerol to PG. It requires a divalent metal cation cofactor. Newly synthesized cardiolipins undergo remodeling, a process carried out by the enzyme tafazzin. A mutated tafazzin gene disrupts this post-synthetic remodeling and causes Barth syndrome (BTHS), an X-linked human disease (PMID: 16973164). BTHS patients seem to lack acyl specificity and consequently, many potential cardiolipin species can exist (PMID: 16226238).

Reactions and transport
1. NADH + Dihydroxyacetone phosphate + Hydrogen Ion => NAD + Glycerol 3-phosphate; catalysed by Glycerol-3-phosphate dehydrogenase [NAD(+)], cytoplasmic (GPD1)
2. Isotridecanoyl-CoA + Glycerol 3-phosphate => Coenzyme A + LPA(i-13:0/0:0); catalysed by Glycerol-3-phosphate acyltransferase 1, mitochondrial (GPAM)
3. Anteisotridecanoyl-CoA + LPA(i-13:0/0:0) => Coenzyme A + PA(i-13:0/a-13:0); catalysed by 1-acyl-sn-glycerol-3-phosphate acyltransferase epsilon (AGPAT5)
4. Cytidine triphosphate + PA(i-13:0/a-13:0) => CDP-DG(i-13:0/a-13:0) + Pyrophosphate; catalysed by Phosphatidate cytidylyltransferase 2 (CDS2); EC 2.7.7.41
5. CDP-DG(i-13:0/a-13:0) + Glycerol 3-phosphate => Cytidine monophosphate + PGP(i-13:0/a-13:0); catalysed by CDP-diacylglycerol--glycerol-3-phosphate 3-phosphatidyltransferase, mitochondrial (PGS1); EC 2.7.8.5
6. PGP(i-13:0/a-13:0) + Water => PG(i-13:0/a-13:0) + Phosphate; catalysed by Phosphatidylglycerophosphatase and protein-tyrosine phosphatase 1 (PTPMT1)
7. CDP-DG(a-17:0/a-21:0) + PG(i-13:0/a-13:0) => Cytidine monophosphate + CL(i-13:0/a-13:0/a-17:0/a-21:0); catalysed by Cardiolipin synthase (CRLS1)

Linked pathways
Glycolysis via Dihydroxyacetone phosphate

Proteins
Phosphatidate cytidylyltransferase 2 (CDS2, O95674); Cardiolipin synthase (CRLS1, Q9UJA2); CDP-diacylglycerol--glycerol-3-phosphate 3-phosphatidyltransferase, mitochondrial (PGS1, Q32NB8); Glycerol-3-phosphate acyltransferase 1, mitochondrial (GPAM, Q9HCL2); Glycerol-3-phosphate dehydrogenase [NAD(+)], cytoplasmic (GPD1, P21695); Phosphatidylglycerophosphatase and protein-tyrosine phosphatase 1 (PTPMT1, Q8WUK0); 1-acyl-sn-glycerol-3-phosphate acyltransferase epsilon (AGPAT5, Q9NUQ2)

Metabolites
Anteisotridecanoyl-CoA; CDP-DG(a-17:0/a-21:0); CDP-DG(i-13:0/a-13:0); CL(i-13:0/a-13:0/a-17:0/a-21:0); Coenzyme A; Cytidine monophosphate; Cytidine triphosphate; Dihydroxyacetone phosphate; Glycerol 3-phosphate; Hydrogen Ion; Isotridecanoyl-CoA; LPA(i-13:0/0:0); NAD; NADH; PA(i-13:0/a-13:0); PG(i-13:0/a-13:0); PGP(i-13:0/a-13:0); Phosphate; Pyrophosphate; Water

References
PMID 16678169, PMID 21173190, PMID 22409430, PMID 18238778, PMID 16460752, PMID 24549054, PMID 7772607, PMID 14702039, PMID 17974005